Transport, periplasmatic in Escherichia coli MS 200 1 (part 2 of 5)
Subsystem of AGORA2 Escherichia coli MS 200 1, a genome-scale metabolic model of Escherichia coli MS 200 1, version 2.01. It holds 1132 reactions.

211. Glucuronate transport in via proton symport AM1c-glucuronide (cyclosporine), periplasmatic
   AM1c-glucuronide (cyclosporine) [periplasm] + H+ [periplasm] -> AM1c-glucuronide (cyclosporine) [cytosol] + H+ [cytosol]

212. N-(4-Hydroxyphenyl)Propanamide Glucuronide (AM5 Glucuronide) diffusion extracellular to periplasm
   N-(4-Hydroxyphenyl)Propanamide Glucuronide (AM5 Glucuronide) [extracellular space] <-> N-(4-Hydroxyphenyl)Propanamide Glucuronide (AM5 Glucuronide) [periplasm]

213. Glucuronate transport in via proton symport N-(4-Hydroxyphenyl)Propanamide Glucuronide (AM5 Glucuronide), periplasmatic
   N-(4-Hydroxyphenyl)Propanamide Glucuronide (AM5 Glucuronide) [periplasm] + H+ [periplasm] -> N-(4-Hydroxyphenyl)Propanamide Glucuronide (AM5 Glucuronide) [cytosol] + H+ [cytosol]

214. beta-glucuronidase reaction product export N-(4-Hydroxyphenyl)Propanamide (AM5), periplasmatic
   N-(4-Hydroxyphenyl)Propanamide (AM5) [cytosol] -> N-(4-Hydroxyphenyl)Propanamide (AM5) [periplasm]

215. N-(4-Hydroxyphenyl)Propanamide (AM5) diffusion extracellular to periplasm
   N-(4-Hydroxyphenyl)Propanamide (AM5) [extracellular space] <-> N-(4-Hydroxyphenyl)Propanamide (AM5) [periplasm]

216. Desmethylnoralfentanil Glucuronide (AM6 Glucuronide) diffusion extracellular to periplasm
   Desmethylnoralfentanil Glucuronide (AM6 Glucuronide) [extracellular space] <-> Desmethylnoralfentanil Glucuronide (AM6 Glucuronide) [periplasm]

217. Glucuronate transport in via proton symport Desmethylnoralfentanil Glucuronide (AM6 Glucuronide), periplasmatic
   Desmethylnoralfentanil Glucuronide (AM6 Glucuronide) [periplasm] + H+ [periplasm] -> Desmethylnoralfentanil Glucuronide (AM6 Glucuronide) [cytosol] + H+ [cytosol]

218. beta-glucuronidase reaction product export Desmethylnoralfentanil (AM6), periplasmatic
   Desmethylnoralfentanil (AM6) [cytosol] -> Desmethylnoralfentanil (AM6) [periplasm]

219. Desmethylnoralfentanil (AM6) diffusion extracellular to periplasm
   Desmethylnoralfentanil (AM6) [extracellular space] <-> Desmethylnoralfentanil (AM6) [periplasm]

220. Carboxylamiodarone Glucuronide (M19) diffusion extracellular to periplasm
   Carboxylamiodarone Glucuronide (M19) [extracellular space] <-> Carboxylamiodarone Glucuronide (M19) [periplasm]

221. Glucuronate transport in via proton symport Carboxylamiodarone Glucuronide (M19), periplasmatic
   Carboxylamiodarone Glucuronide (M19) [periplasm] + H+ [periplasm] -> Carboxylamiodarone Glucuronide (M19) [cytosol] + H+ [cytosol]

222. beta-glucuronidase reaction product export Carboxylamiodarone (M12), periplasmatic
   Carboxylamiodarone (M12) [cytosol] -> Carboxylamiodarone (M12) [periplasm]

223. Carboxylamiodarone (M12) diffusion extracellular to periplasm
   Carboxylamiodarone (M12) [extracellular space] <-> Carboxylamiodarone (M12) [periplasm]

224. Amiodarone Glucuronide (M16) diffusion extracellular to periplasm
   Amiodarone Glucuronide (M16) [extracellular space] <-> Amiodarone Glucuronide (M16) [periplasm]

225. Glucuronate transport in via proton symport Amiodarone Glucuronide (M16), periplasmatic
   Amiodarone Glucuronide (M16) [periplasm] + H+ [periplasm] -> Amiodarone Glucuronide (M16) [cytosol] + H+ [cytosol]

226. beta-glucuronidase reaction product export Amiodarone, periplasmatic
   Amiodarone [cytosol] -> Amiodarone [periplasm]

227. Amiodarone diffusion extracellular to periplasm
   Amiodarone [extracellular space] <-> Amiodarone [periplasm]

228. Amantadine M6 Glucuronide diffusion extracellular to periplasm
   Amantadine M6 Glucuronide [extracellular space] <-> Amantadine M6 Glucuronide [periplasm]

229. Glucuronate transport in via proton symport Amantadine M6 Glucuronide, periplasmatic
   Amantadine M6 Glucuronide [periplasm] + H+ [periplasm] -> Amantadine M6 Glucuronide [cytosol] + H+ [cytosol]

230. beta-glucuronidase reaction product export Oxidation Product Of M3 M6, periplasmatic
   Oxidation Product Of M3 M6 [cytosol] -> Oxidation Product Of M3 M6 [periplasm]

231. Oxidation Product Of M3 M6 diffusion extracellular to periplasm
   Oxidation Product Of M3 M6 [extracellular space] <-> Oxidation Product Of M3 M6 [periplasm]

232. 4-Aminobenzoylglycine Glucuronide diffusion extracellular to periplasm
   4-Aminobenzoylglycine Glucuronide [extracellular space] <-> 4-Aminobenzoylglycine Glucuronide [periplasm]

233. Glucuronate transport in via proton symport 4-Aminobenzoylglycine Glucuronide, periplasmatic
   4-Aminobenzoylglycine Glucuronide [periplasm] + H+ [periplasm] -> 4-Aminobenzoylglycine Glucuronide [cytosol] + H+ [cytosol]

234. beta-glucuronidase reaction product export 4-Aminobenzoylglycine, periplasmatic
   4-Aminobenzoylglycine [cytosol] -> 4-Aminobenzoylglycine [periplasm]

235. 4-Aminobenzoylglycine diffusion extracellular to periplasm
   4-Aminobenzoylglycine [extracellular space] <-> 4-Aminobenzoylglycine [periplasm]

236. L-arabinose diffusion extracellular to periplasm
   L-arabinose [extracellular space] <-> L-arabinose [periplasm]

237. L-arabinose transport via ABC system, periplasmatic, EC 3.6.3.17
   L-arabinose [periplasm] + ATP [cytosol] + H2O [cytosol] -> ADP [cytosol] + L-arabinose [cytosol] + H+ [cytosol] + phosphate [cytosol]

238. Arbutin diffusion extracellular to periplasm
   Arbutin [extracellular space] <-> Arbutin [periplasm]

239. arbutin transport via PEP:Pyr PTS, periplasmatic
   Arbutin [periplasm] + Phosphoenolpyruvate [cytosol] -> Arbutin 6-phosphate [cytosol] + Pyruvate [cytosol]

240. L-arginine diffusion extracellular to periplasm
   L-arginine [extracellular space] <-> L-arginine [periplasm]

241. Y+Lat2 Utilized Transport, periplasmatic
   L-arginine [periplasm] + Ornithine [cytosol] <-> L-arginine [cytosol] + Ornithine [periplasm]

242. ornithine transport via ABC system, periplasmatic, EC 3.6.3.21
   ATP [cytosol] + H2O [cytosol] + Ornithine [periplasm] -> ADP [cytosol] + H+ [cytosol] + Ornithine [cytosol] + phosphate [cytosol]

243. putrescine/ornithine antiporter, periplasmatic
   Ornithine [cytosol] + Putrescine [periplasm] <-> Ornithine [periplasm] + Putrescine [cytosol]

244. Ornithine diffusion extracellular to periplasm
   Ornithine [extracellular space] <-> Ornithine [periplasm]

245. putrescine excretion (cytosol to extracellular), periplasmatic
   Putrescine [cytosol] -> Putrescine [periplasm]

246. Putrescine-ABC transport, periplasmatic, EC 3.6.3.31
   ATP [cytosol] + H2O [cytosol] + Putrescine [periplasm] -> ADP [cytosol] + H+ [cytosol] + phosphate [cytosol] + Putrescine [cytosol]

247. putrescine transport in via proton symport, periplasmatic
   H+ [periplasm] + Putrescine [periplasm] -> H+ [cytosol] + Putrescine [cytosol]

248. Putrescine diffusion extracellular to periplasm
   Putrescine [extracellular space] <-> Putrescine [periplasm]

249. L-asparagine diffusion extracellular to periplasm
   L-asparagine [extracellular space] <-> L-asparagine [periplasm]

250. L-asparagine reversible transport via proton symport, periplasmatic
   L-asparagine [periplasm] + H+ [periplasm] <-> L-asparagine [cytosol] + H+ [cytosol]

251. L-aspartate diffusion extracellular to periplasm
   L-aspartate [extracellular space] <-> L-aspartate [periplasm]

252. L-aspartate transport via ABC system, periplasmatic, EC 3.6.3.21
   L-aspartate [periplasm] + ATP [cytosol] + H2O [cytosol] -> ADP [cytosol] + L-aspartate [cytosol] + H+ [cytosol] + phosphate [cytosol]

253. Aspartate transport via proton symport (2 H) irreversible, periplasmatic
   L-aspartate [periplasm] + 2 H+ [periplasm] -> L-aspartate [cytosol] + 2 H+ [cytosol]

254. L-asparate transport via proton symport (3 H), periplasmatic
   L-aspartate [periplasm] + 3 H+ [periplasm] -> L-aspartate [cytosol] + 3 H+ [cytosol]

255. beta-glucuronidase reaction product export atorvastatin-acid, periplasmatic
   atorvastatin-acid [cytosol] -> atorvastatin-acid [periplasm]

256. atorvastatin-acid diffusion extracellular to periplasm
   atorvastatin-acid [extracellular space] <-> atorvastatin-acid [periplasm]

257. atorvastatin-acyl-glucuronide / G2 diffusion extracellular to periplasm
   atorvastatin-acyl-glucuronide / G2 [extracellular space] <-> atorvastatin-acyl-glucuronide / G2 [periplasm]

258. Glucuronate transport in via proton symport atorvastatin-acyl-glucuronide / G2, periplasmatic
   atorvastatin-acyl-glucuronide / G2 [periplasm] + H+ [periplasm] -> atorvastatin-acyl-glucuronide / G2 [cytosol] + H+ [cytosol]

259. atorvastatin-ether-glucuronide -G1 diffusion extracellular to periplasm
   atorvastatin-ether-glucuronide -G1 [extracellular space] <-> atorvastatin-ether-glucuronide -G1 [periplasm]

260. Glucuronate transport in via proton symport atorvastatin-ether-glucuronide -G1, periplasmatic
   atorvastatin-ether-glucuronide -G1 [periplasm] + H+ [periplasm] -> atorvastatin-ether-glucuronide -G1 [cytosol] + H+ [cytosol]

261. atorvastatin-lactone-ether-glucuronide / G3 diffusion extracellular to periplasm
   atorvastatin-lactone-ether-glucuronide / G3 [extracellular space] <-> atorvastatin-lactone-ether-glucuronide / G3 [periplasm]

262. Glucuronate transport in via proton symport atorvastatin-lactone-ether-glucuronide / G3, periplasmatic
   atorvastatin-lactone-ether-glucuronide / G3 [periplasm] + H+ [periplasm] -> atorvastatin-lactone-ether-glucuronide / G3 [cytosol] + H+ [cytosol]

263. beta-glucuronidase reaction product export atorvastatin-lactone, periplasmatic
   atorvastatin-lactone [cytosol] -> atorvastatin-lactone [periplasm]

264. atorvastatin-lactone diffusion extracellular to periplasm
   atorvastatin-lactone [extracellular space] <-> atorvastatin-lactone [periplasm]

265. Bis-(P-Hydroxy-Phenyl)-Pyridyl-2-Methane Glucuronide diffusion extracellular to periplasm
   Bis-(P-Hydroxy-Phenyl)-Pyridyl-2-Methane Glucuronide [extracellular space] <-> Bis-(P-Hydroxy-Phenyl)-Pyridyl-2-Methane Glucuronide [periplasm]

266. Glucuronate transport in via proton symport Bis-(P-Hydroxy-Phenyl)-Pyridyl-2-Methane Glucuronide, periplasmatic
   Bis-(P-Hydroxy-Phenyl)-Pyridyl-2-Methane Glucuronide [periplasm] + H+ [periplasm] -> Bis-(P-Hydroxy-Phenyl)-Pyridyl-2-Methane Glucuronide [cytosol] + H+ [cytosol]

267. beta-glucuronidase reaction product export (Bis-(P-Hydroxyphenyl)-Pyridyl-2-Methane, periplasmatic
   (Bis-(P-Hydroxyphenyl)-Pyridyl-2-Methane [cytosol] -> (Bis-(P-Hydroxyphenyl)-Pyridyl-2-Methane [periplasm]

268. (Bis-(P-Hydroxyphenyl)-Pyridyl-2-Methane diffusion extracellular to periplasm
   (Bis-(P-Hydroxyphenyl)-Pyridyl-2-Methane [extracellular space] <-> (Bis-(P-Hydroxyphenyl)-Pyridyl-2-Methane [periplasm]

269. beta-glucuronidase reaction product export BILR 355, periplasmatic
   BILR 355 [cytosol] -> BILR 355 [periplasm]

270. BILR 355 diffusion extracellular to periplasm
   BILR 355 [extracellular space] <-> BILR 355 [periplasm]

271. BILR M10 diffusion extracellular to periplasm
   BILR M10 [extracellular space] <-> BILR M10 [periplasm]

272. Glucuronate transport in via proton symport BILR M10, periplasmatic
   BILR M10 [periplasm] + H+ [periplasm] -> BILR M10 [cytosol] + H+ [cytosol]

273. BILR M12 diffusion extracellular to periplasm
   BILR M12 [extracellular space] <-> BILR M12 [periplasm]

274. Glucuronate transport in via proton symport BILR M12, periplasmatic
   BILR M12 [periplasm] + H+ [periplasm] -> BILR M12 [cytosol] + H+ [cytosol]

275. beta-glucuronidase reaction product export BILR M14, periplasmatic
   BILR M14 [cytosol] -> BILR M14 [periplasm]

276. BILR M14 diffusion extracellular to periplasm
   BILR M14 [extracellular space] <-> BILR M14 [periplasm]

277. BILR M15 diffusion extracellular to periplasm
   BILR M15 [extracellular space] <-> BILR M15 [periplasm]

278. Glucuronate transport in via proton symport BILR M15, periplasmatic
   BILR M15 [periplasm] + H+ [periplasm] -> BILR M15 [cytosol] + H+ [cytosol]

279. BILR M16 diffusion extracellular to periplasm
   BILR M16 [extracellular space] <-> BILR M16 [periplasm]

280. Glucuronate transport in via proton symport BILR M16, periplasmatic
   BILR M16 [periplasm] + H+ [periplasm] -> BILR M16 [cytosol] + H+ [cytosol]

281. beta-glucuronidase reaction product export BILR M7, periplasmatic
   BILR M7 [cytosol] -> BILR M7 [periplasm]

282. BILR M7 diffusion extracellular to periplasm
   BILR M7 [extracellular space] <-> BILR M7 [periplasm]

283. Bosentan Glucuronide diffusion extracellular to periplasm
   Bosentan Glucuronide [extracellular space] <-> Bosentan Glucuronide [periplasm]

284. Glucuronate transport in via proton symport Bosentan Glucuronide, periplasmatic
   Bosentan Glucuronide [periplasm] + H+ [periplasm] -> Bosentan Glucuronide [cytosol] + H+ [cytosol]

285. beta-glucuronidase reaction product export Bosentan, periplasmatic
   Bosentan [cytosol] -> Bosentan [periplasm]

286. Bosentan diffusion extracellular to periplasm
   Bosentan [extracellular space] <-> Bosentan [periplasm]

287. Biotin diffusion extracellular to periplasm
   Biotin [extracellular space] <-> Biotin [periplasm]

288. Biotin uptake via permease (reversible), periplasmatic
   Biotin [periplasm] <-> Biotin [cytosol]

289. butanesulfonate diffusion extracellular to periplasm
   butanesulfonate [extracellular space] <-> butanesulfonate [periplasm]

290. butanesulfonate transport via ABC system, periplasmatic
   ATP [cytosol] + butanesulfonate [periplasm] + H2O [cytosol] -> ADP [cytosol] + butanesulfonate [cytosol] + H+ [cytosol] + phosphate [cytosol]

291. butyrate diffusion extracellular to periplasm
   Butyrate [extracellular space] <-> Butyrate [periplasm]

292. Butyrate Transport via Proton Symport, Reversible, periplasmatic
   Butyrate [periplasm] + H+ [periplasm] <-> Butyrate [cytosol] + H+ [cytosol]

293. Benzamide transport via proton symport, periplasm
   Benzamide [periplasm] + H+ [periplasm] <-> Benzamide [cytosol] + H+ [cytosol]

294. Benzoic Acid Glucuronide diffusion extracellular to periplasm
   Benzoic Acid Glucuronide [extracellular space] <-> Benzoic Acid Glucuronide [periplasm]

295. Glucuronate transport in via proton symport Benzoic Acid Glucuronide, periplasmatic
   Benzoic Acid Glucuronide [periplasm] + H+ [periplasm] -> Benzoic Acid Glucuronide [cytosol] + H+ [cytosol]

296. beta-glucuronidase reaction product export Benzoate, periplasmatic
   benzoate [cytosol] -> benzoate [periplasm]

297. benzoate diffusion extracellular to periplasm
   benzoate [extracellular space] <-> benzoate [periplasm]

298. chenodeoxycholate diffusion extracellular to periplasm
   chenodeoxycholate [extracellular space] <-> chenodeoxycholate [periplasm]

299. Bile acid transport, chenodeoxycholate, periplasmatic
   chenodeoxycholate [periplasm] + H+ [periplasm] <-> chenodeoxycholate [cytosol] + H+ [cytosol]

300. calcium(2+) diffusion extracellular to periplasm, EC 3.6.3.8
   calcium(2+) [extracellular space] <-> calcium(2+) [periplasm]

301. Calcium transport via proton antiport, irreversible, periplasmatic
   calcium(2+) [periplasm] + H+ [cytosol] -> calcium(2+) [cytosol] + H+ [periplasm]

302. S-carboxy ibuprofen glucuronide diffusion extracellular to periplasm
   S-carboxy ibuprofen glucuronide [extracellular space] <-> S-carboxy ibuprofen glucuronide [periplasm]

303. Glucuronate transport in via proton symport (in),S-carboxy ibuprofen glucuronide, periplasmatic
   S-carboxy ibuprofen glucuronide [periplasm] + H+ [periplasm] -> S-carboxy ibuprofen glucuronide [cytosol] + H+ [cytosol]

304. beta-glucuronidase reaction product export,S-carboxy ibuprofen, periplasmatic
   S-carboxy ibuprofen [cytosol] -> S-carboxy ibuprofen [periplasm]

305. S-carboxy ibuprofen diffusion extracellular to periplasm
   S-carboxy ibuprofen [extracellular space] <-> S-carboxy ibuprofen [periplasm]

306. Cob(I)alamin diffusion extracellular to periplasm
   Cob(I)alamin [extracellular space] <-> Cob(I)alamin [periplasm]

307. Cob(1)alamin transport via ABC system, periplasmatic, EC 3.6.3.33
   ATP [cytosol] + Cob(I)alamin [periplasm] + H2O [cytosol] -> ADP [cytosol] + Cob(I)alamin [cytosol] + H+ [cytosol] + phosphate [cytosol]

308. Cobalamin secretion, periplasmatic
   Cob(I)alamin [cytosol] -> Cob(I)alamin [periplasm]

309. Cob(II)alamin diffusion extracellular to periplasm
   Cob(II)alamin [extracellular space] <-> Cob(II)alamin [periplasm]

310. Cob(II)alamin transport via ABC system, periplasmatic
   ATP [cytosol] + Cob(II)alamin [periplasm] + H2O [cytosol] -> ADP [cytosol] + Cob(II)alamin [cytosol] + H+ [cytosol] + phosphate [cytosol]

311. Carbamazepine Glucuronide diffusion extracellular to periplasm
   Carbamazepine Glucuronide [extracellular space] <-> Carbamazepine Glucuronide [periplasm]

312. Glucuronate transport in via proton symport Carbamazepine Glucuronide, periplasmatic
   Carbamazepine Glucuronide [periplasm] + H+ [periplasm] -> Carbamazepine Glucuronide [cytosol] + H+ [cytosol]

313. beta-glucuronidase reaction product export Carbamazepine, periplasmatic
   Carbamazepine [cytosol] -> Carbamazepine [periplasm]

314. Carbamazepine diffusion extracellular to periplasm
   Carbamazepine [extracellular space] <-> Carbamazepine [periplasm]

315. cadmium transport out via ABC system, periplasmatic
   ATP [cytosol] + Cadmium [cytosol] + H2O [cytosol] -> ADP [cytosol] + Cadmium [periplasm] + H+ [cytosol] + phosphate [cytosol]

316. Cadmium diffusion extracellular to periplasm
   Cadmium [extracellular space] <-> Cadmium [periplasm]

317. CD6168 Glucuronide diffusion extracellular to periplasm
   CD6168 Glucuronide [extracellular space] <-> CD6168 Glucuronide [periplasm]

318. Glucuronate transport in via proton symport CD6168 Glucuronide, periplasmatic
   CD6168 Glucuronide [periplasm] + H+ [periplasm] -> CD6168 Glucuronide [cytosol] + H+ [cytosol]

319. beta-glucuronidase reaction product export CD6168, periplasmatic
   CD6168 [cytosol] -> CD6168 [periplasm]

320. CD6168 diffusion extracellular to periplasm
   CD6168 [extracellular space] <-> CD6168 [periplasm]

321. L-cysteinylglycine diffusion extracellular to periplasm
   L-cysteinylglycine [extracellular space] <-> L-cysteinylglycine [periplasm]

322. L-cysteinylglycine transport via ABC system, periplasmatic
   ATP [cytosol] + L-cysteinylglycine [periplasm] + H2O [cytosol] -> ADP [cytosol] + L-cysteinylglycine [cytosol] + H+ [cytosol] + phosphate [cytosol]

323. Chloramphenicol 3-Glucuronide diffusion extracellular to periplasm
   Chloramphenicol 3-Glucuronide [extracellular space] <-> Chloramphenicol 3-Glucuronide [periplasm]

324. Glucuronate transport in via proton symport Chloramphenicol 3-Glucuronide, periplasmatic
   Chloramphenicol 3-Glucuronide [periplasm] + H+ [periplasm] -> Chloramphenicol 3-Glucuronide [cytosol] + H+ [cytosol]

325. beta-glucuronidase reaction product export Chloramphenicol, periplasmatic
   Chloramphenicol [cytosol] -> Chloramphenicol [periplasm]

326. Chloramphenicol diffusion extracellular to periplasm
   Chloramphenicol [extracellular space] <-> Chloramphenicol [periplasm]

327. Cholate diffusion extracellular to periplasm
   Cholate [extracellular space] <-> Cholate [periplasm]

328. Bile acid transport, cholate, periplasmatic
   Cholate [periplasm] + H+ [periplasm] <-> Cholate [cytosol] + H+ [cytosol]

329. Choline diffusion extracellular to periplasm
   Choline [extracellular space] <-> Choline [periplasm]

330. choline transport via proton symport, reversible, periplasmatic
   Choline [periplasm] + H+ [periplasm] <-> Choline [cytosol] + H+ [cytosol]

331. Citrate diffusion extracellular to periplasm
   Citrate [extracellular space] <-> Citrate [periplasm]

332. Citrate transport via succinate antiport, periplasmatic
   Citrate [periplasm] + Succinate [cytosol] <-> Citrate [cytosol] + Succinate [periplasm]

333. succinate transport via proton symport (2 H), periplasmatic
   2 H+ [periplasm] + Succinate [periplasm] -> 2 H+ [cytosol] + Succinate [cytosol]

334. Succinate transport via diffusion, periplasmatic
   Succinate [cytosol] <-> Succinate [periplasm]

335. Succintate transport via proton symport (3 H), periplasmatic
   3 H+ [periplasm] + Succinate [periplasm] -> 3 H+ [cytosol] + Succinate [cytosol]

336. Succinate diffusion extracellular to periplasm
   Succinate [extracellular space] <-> Succinate [periplasm]

337. iron (III) dicitrate transport via ABC system, periplasmatic
   ATP [cytosol] + 2 Citrate [periplasm] + Fe3+ [periplasm] + H2O [cytosol] -> ADP [cytosol] + 2 Citrate [cytosol] + Fe3+ [cytosol] + H+ [cytosol] + phosphate [cytosol]

338. Carboxycelecoxib Glucuronide diffusion extracellular to periplasm
   Carboxycelecoxib Glucuronide [extracellular space] <-> Carboxycelecoxib Glucuronide [periplasm]

339. Glucuronate transport in via proton symport Carboxycelecoxib Glucuronide, periplasmatic
   Carboxycelecoxib Glucuronide [periplasm] + H+ [periplasm] -> Carboxycelecoxib Glucuronide [cytosol] + H+ [cytosol]

340. beta-glucuronidase reaction product export Carboxycelecoxib, periplasmatic
   Carboxycelecoxib [cytosol] -> Carboxycelecoxib [periplasm]

341. Carboxycelecoxib diffusion extracellular to periplasm
   Carboxycelecoxib [extracellular space] <-> Carboxycelecoxib [periplasm]

342. Celecoxib Glucuronide diffusion extracellular to periplasm
   Celecoxib Glucuronide [extracellular space] <-> Celecoxib Glucuronide [periplasm]

343. Glucuronate transport in via proton symport Celecoxib Glucuronide, periplasmatic
   Celecoxib Glucuronide [periplasm] + H+ [periplasm] -> Celecoxib Glucuronide [cytosol] + H+ [cytosol]

344. beta-glucuronidase reaction product export Celecoxib, periplasmatic
   Celecoxib [cytosol] -> Celecoxib [periplasm]

345. Celecoxib diffusion extracellular to periplasm
   Celecoxib [extracellular space] <-> Celecoxib [periplasm]

346. beta-glucuronidase reaction product export Clopidogrel Carboxylic Acid, periplasmatic
   Clopidogrel Carboxylic Acid [cytosol] -> Clopidogrel Carboxylic Acid [periplasm]

347. Clopidogrel Carboxylic Acid diffusion extracellular to periplasm
   Clopidogrel Carboxylic Acid [extracellular space] <-> Clopidogrel Carboxylic Acid [periplasm]

348. Clopidogrel Acyl-Beta-D-Glucuronide diffusion extracellular to periplasm
   Clopidogrel Acyl-Beta-D-Glucuronide [extracellular space] <-> Clopidogrel Acyl-Beta-D-Glucuronide [periplasm]

349. Glucuronate transport in via proton symport Clopidogrel Acyl-Beta-D-Glucuronide, periplasmatic
   Clopidogrel Acyl-Beta-D-Glucuronide [periplasm] + H+ [periplasm] -> Clopidogrel Acyl-Beta-D-Glucuronide [cytosol] + H+ [cytosol]

350. Chloride diffusion extracellular to periplasm
   Chloride [extracellular space] <-> Chloride [periplasm]

351. Major Facilitator(MFS) TCDB:2.A.1.14.6, periplasmatic
   Chloride [periplasm] <-> Chloride [cytosol]

352. carbon dioxide diffusion extracellular to periplasm
   CO2 [extracellular space] <-> CO2 [periplasm]

353. CO2 Transporter via Diffusion, periplasmatic
   CO2 [periplasm] <-> CO2 [cytosol]

354. Co2+ diffusion extracellular to periplasm
   Co2+ [extracellular space] <-> Co2+ [periplasm]

355. cobalt transport in/out via permease (no H+), periplasmatic
   Co2+ [cytosol] <-> Co2+ [periplasm]

356. L-Carnitine diffusion extracellular to periplasm
   L-Carnitine [extracellular space] <-> L-Carnitine [periplasm]

357. Carnitine/butyrobetaine antiporter, periplasmatic
   L-Carnitine [periplasm] + gamma-butyrobetaine [cytosol] <-> L-Carnitine [cytosol] + gamma-butyrobetaine [periplasm]

358. gamma-butyrobetaine diffusion extracellular to periplasm
   gamma-butyrobetaine [extracellular space] <-> gamma-butyrobetaine [periplasm]

359. beta-glucuronidase reaction product export cerivastatin-M1, periplasmatic
   cerivastatin-M1 [cytosol] -> cerivastatin-M1 [periplasm]

360. cerivastatin-M1 diffusion extracellular to periplasm
   cerivastatin-M1 [extracellular space] <-> cerivastatin-M1 [periplasm]

361. beta-glucuronidase reaction product export cerivastatin-M23, periplasmatic
   cerivastatin-M23 [cytosol] -> cerivastatin-M23 [periplasm]

362. cerivastatin-M23 diffusion extracellular to periplasm
   cerivastatin-M23 [extracellular space] <-> cerivastatin-M23 [periplasm]

363. cytosine diffusion extracellular to periplasm
   cytosine [extracellular space] <-> cytosine [periplasm]

364. cytosine transport in via proton symport, periplasmatic
   cytosine [periplasm] + H+ [periplasm] -> cytosine [cytosol] + H+ [cytosol]

365. crotonobetaine diffusion extracellular to periplasm
   crotonobetaine [extracellular space] <-> crotonobetaine [periplasm]

366. Crotonobetaine transport, periplasmatic
   crotonobetaine [cytosol] -> crotonobetaine [periplasm]

367. Cu2+ diffusion extracellular to periplasm
   Cu2+ [extracellular space] <-> Cu2+ [periplasm]

368. Copper transport via ABC system, periplasmatic
   ATP [cytosol] + Cu2+ [periplasm] + H2O [cytosol] -> ADP [cytosol] + Cu2+ [cytosol] + H+ [cytosol] + phosphate [cytosol]

369. Copper export via ATPase, periplasmatic
   ATP [cytosol] + Cu2+ [cytosol] + H2O [cytosol] -> ADP [cytosol] + Cu2+ [periplasm] + H+ [cytosol] + phosphate [cytosol]

370. cerivastatin-M1-glucuronide diffusion extracellular to periplasm
   cerivastatin-M1-glucuronide [extracellular space] <-> cerivastatin-M1-glucuronide [periplasm]

371. Glucuronate transport in via proton symport cerivastatin-M1-glucuronide, periplasmatic
   cerivastatin-M1-glucuronide [periplasm] + H+ [periplasm] -> cerivastatin-M1-glucuronide [cytosol] + H+ [cytosol]

372. cerivastatin-M23-glucuronide diffusion extracellular to periplasm
   cerivastatin-M23-glucuronide [extracellular space] <-> cerivastatin-M23-glucuronide [periplasm]

373. Glucuronate transport in via proton symport cerivastatin-M23-glucuronide, periplasmatic
   cerivastatin-M23-glucuronide [periplasm] + H+ [periplasm] -> cerivastatin-M23-glucuronide [cytosol] + H+ [cytosol]

374. Cytidine diffusion extracellular to periplasm
   Cytidine [extracellular space] <-> Cytidine [periplasm]

375. Cytidine Transport in via Proton Symport, Reversible, periplasmatic
   Cytidine [periplasm] + H+ [periplasm] <-> Cytidine [cytosol] + H+ [cytosol]

376. Deaminated Amiodarone Glucuronide (M14) diffusion extracellular to periplasm
   Deaminated Amiodarone Glucuronide (M14) [extracellular space] <-> Deaminated Amiodarone Glucuronide (M14) [periplasm]

377. Glucuronate transport in via proton symport Deaminated Amiodarone Glucuronide (M14), periplasmatic
   Deaminated Amiodarone Glucuronide (M14) [periplasm] + H+ [periplasm] -> Deaminated Amiodarone Glucuronide (M14) [cytosol] + H+ [cytosol]

378. beta-glucuronidase reaction product export Deaminated Amiodarone (M5), periplasmatic
   Deaminated Amiodarone (M5) [cytosol] -> Deaminated Amiodarone (M5) [periplasm]

379. Deaminated Amiodarone (M5) diffusion extracellular to periplasm
   Deaminated Amiodarone (M5) [extracellular space] <-> Deaminated Amiodarone (M5) [periplasm]

380. 2-deoxyadenosine diffusion extracellular to periplasm
   2-deoxyadenosine [extracellular space] <-> 2-deoxyadenosine [periplasm]

381. deoxyadenosine transport in via proton symport reversible, periplasmatic
   2-deoxyadenosine [periplasm] + H+ [periplasm] <-> 2-deoxyadenosine [cytosol] + H+ [cytosol]

382. Diclofenac Acyl Glucuronide diffusion extracellular to periplasm
   Diclofenac Acyl Glucuronide [extracellular space] <-> Diclofenac Acyl Glucuronide [periplasm]

383. Glucuronate transport in via proton symport Diclofenac Acyl Glucuronide, periplasmatic
   Diclofenac Acyl Glucuronide [periplasm] + H+ [periplasm] -> Diclofenac Acyl Glucuronide [cytosol] + H+ [cytosol]

384. beta-glucuronidase reaction product export Diclofenac, periplasmatic
   Diclofenac [cytosol] -> Diclofenac [periplasm]

385. Diclofenac diffusion extracellular to periplasm
   Diclofenac [extracellular space] <-> Diclofenac [periplasm]

386. deoxycholic acid diffusion extracellular to periplasm
   deoxycholic acid [extracellular space] <-> deoxycholic acid [periplasm]

387. Deoxycytidine diffusion extracellular to periplasm
   Deoxycytidine [extracellular space] <-> Deoxycytidine [periplasm]

388. deoxycytidine transport in via proton symport reversible, periplasmatic
   Deoxycytidine [periplasm] + H+ [periplasm] <-> Deoxycytidine [cytosol] + H+ [cytosol]

389. Di-N-Desethylamiodarone Glucuronide Conjugate (DDEA_Glc)  diffusion extracellular to periplasm
   Di-N-Desethylamiodarone Glucuronide Conjugate (DDEA_Glc) [extracellular space] <-> Di-N-Desethylamiodarone Glucuronide Conjugate (DDEA_Glc) [periplasm]

390. Glucuronate transport in via proton symport Di-N-Desethylamiodarone Glucuronide Conjugate (DDEA_Glc), periplasmatic
   Di-N-Desethylamiodarone Glucuronide Conjugate (DDEA_Glc) [periplasm] + H+ [periplasm] -> Di-N-Desethylamiodarone Glucuronide Conjugate (DDEA_Glc) [cytosol] + H+ [cytosol]

391. beta-glucuronidase reaction product export Di-N-Desethylamiodarone (DDEA), periplasmatic
   Di-N-Desethylamiodarone (DDEA) [cytosol] -> Di-N-Desethylamiodarone (DDEA) [periplasm]

392. Di-N-Desethylamiodarone (DDEA)  diffusion extracellular to periplasm
   Di-N-Desethylamiodarone (DDEA) [extracellular space] <-> Di-N-Desethylamiodarone (DDEA) [periplasm]

393. Desmethylastemozole Glucuronide diffusion extracellular to periplasm
   Desmethylastemozole Glucuronide [extracellular space] <-> Desmethylastemozole Glucuronide [periplasm]

394. Glucuronate transport in via proton symport Desmethylastemozole Glucuronide, periplasmatic
   Desmethylastemozole Glucuronide [periplasm] + H+ [periplasm] -> Desmethylastemozole Glucuronide [cytosol] + H+ [cytosol]

395. beta-glucuronidase reaction product export Desmethylastemizole, periplasmatic
   Desmethylastemizole [cytosol] -> Desmethylastemizole [periplasm]

396. Desmethylastemizole diffusion extracellular to periplasm
   Desmethylastemizole [extracellular space] <-> Desmethylastemizole [periplasm]

397. Gemcitabine diffusion extracellular to periplasm
   Gemcitabine [extracellular space] <-> Gemcitabine [periplasm]

398. Cytidine Deaminase (Gemcitabine), periplasmatic
   Gemcitabine + H2O + H+ -> 2,2-Difluorodeoxyuridine + Ammonium  (periplasm)

399. 2,2-Difluorodeoxyuridine diffusion extracellular to periplasm
   2,2-Difluorodeoxyuridine [extracellular space] <-> 2,2-Difluorodeoxyuridine [periplasm]

400. glycochenodeoxycholate diffusion extracellular to periplasm
   glycochenodeoxycholate [extracellular space] <-> glycochenodeoxycholate [periplasm]

401. Deoxyguanosine diffusion extracellular to periplasm
   Deoxyguanosine [extracellular space] <-> Deoxyguanosine [periplasm]

402. deoxyguanosine transport in via proton symport, periplasmatic
   Deoxyguanosine [periplasm] + H+ [periplasm] -> Deoxyguanosine [cytosol] + H+ [cytosol]

403. 5,6-Dihydro-5-fluorouracil diffusion extracellular to periplasm
   5,6-Dihydro-5-fluorouracil [extracellular space] <-> 5,6-Dihydro-5-fluorouracil [periplasm]

404. 5,6-Dihydro 5-Fluoro Uracil Transport via Faciliated Diffusion, periplasmatic
   5,6-Dihydro-5-fluorouracil [periplasm] <-> 5,6-Dihydro-5-fluorouracil [cytosol]

405. Digoxin 16-Glucuronide diffusion extracellular to periplasm
   Digoxin 16-Glucuronide [extracellular space] <-> Digoxin 16-Glucuronide [periplasm]

406. Glucuronate transport in via proton symport Digoxin 16-Glucuronide, periplasmatic
   Digoxin 16-Glucuronide [periplasm] + H+ [periplasm] -> Digoxin 16-Glucuronide [cytosol] + H+ [cytosol]

407. beta-glucuronidase reaction product export Digoxin, periplasmatic
   Digoxin [cytosol] -> Digoxin [periplasm]

408. Digoxin diffusion extracellular to periplasm
   Digoxin [extracellular space] <-> Digoxin [periplasm]

409. Deoxyinosine diffusion extracellular to periplasm
   Deoxyinosine [extracellular space] <-> Deoxyinosine [periplasm]

410. deoxyinosine transport in via proton symport, periplasmatic
   Deoxyinosine [periplasm] + H+ [periplasm] -> Deoxyinosine [cytosol] + H+ [cytosol]

411. Deleobuvir Glucuronide diffusion extracellular to periplasm
   Deleobuvir Glucuronide [extracellular space] <-> Deleobuvir Glucuronide [periplasm]

412. Glucuronate transport in via proton symport Deleobuvir Glucuronide, periplasmatic
   Deleobuvir Glucuronide [periplasm] + H+ [periplasm] -> Deleobuvir Glucuronide [cytosol] + H+ [cytosol]

413. beta-glucuronidase reaction product export Deleobuvir, periplasmatic
   Deleobuvir [cytosol] -> Deleobuvir [periplasm]

414. Deleobuvir diffusion extracellular to periplasm
   Deleobuvir [extracellular space] <-> Deleobuvir [periplasm]

415. Dimethylamine diffusion extracellular to periplasm
   Dimethylamine [extracellular space] <-> Dimethylamine [periplasm]

416. Dimethylamine transport via proton symport, reversible, periplasmatic
   Dimethylamine [periplasm] + H+ [periplasm] <-> Dimethylamine [cytosol] + H+ [cytosol]

417. Dimethyl sulfoxide diffusion extracellular to periplasm
   Dimethyl sulfoxide [extracellular space] <-> Dimethyl sulfoxide [periplasm]

418. Dimethyl sulfide diffusion extracellular to periplasm
   Dimethyl sulfide [extracellular space] <-> Dimethyl sulfide [periplasm]

419. beta-glucuronidase reaction product export 5-O-Desmethyl Donepezil, periplasmatic
   5-O-Desmethyl Donepezil [cytosol] -> 5-O-Desmethyl Donepezil [periplasm]

420. 5-O-Desmethyl Donepezil diffusion extracellular to periplasm
   5-O-Desmethyl Donepezil [extracellular space] <-> 5-O-Desmethyl Donepezil [periplasm]

421. beta-glucuronidase reaction product export 6-O-Desmethyldonepezil, periplasmatic
   6-O-Desmethyldonepezil [cytosol] -> 6-O-Desmethyldonepezil [periplasm]

422. 6-O-Desmethyldonepezil diffusion extracellular to periplasm
   6-O-Desmethyldonepezil [extracellular space] <-> 6-O-Desmethyldonepezil [periplasm]

423. Donepezil Metabolite M11 diffusion extracellular to periplasm
   Donepezil Metabolite M11 [extracellular space] <-> Donepezil Metabolite M11 [periplasm]

424. Glucuronate transport in via proton symport Donepezil Metabolite M11, periplasmatic
   Donepezil Metabolite M11 [periplasm] + H+ [periplasm] -> Donepezil Metabolite M11 [cytosol] + H+ [cytosol]

425. Donepezil Metabolite M12 diffusion extracellular to periplasm
   Donepezil Metabolite M12 [extracellular space] <-> Donepezil Metabolite M12 [periplasm]

426. Glucuronate transport in via proton symport Donepezil Metabolite M12, periplasmatic
   Donepezil Metabolite M12 [periplasm] + H+ [periplasm] -> Donepezil Metabolite M12 [cytosol] + H+ [cytosol]

427. Donepezil Metabolite M13 diffusion extracellular to periplasm
   Donepezil Metabolite M13 [extracellular space] <-> Donepezil Metabolite M13 [periplasm]

428. Glucuronate transport in via proton symport Donepezil Metabolite M13, periplasmatic
   Donepezil Metabolite M13 [periplasm] + H+ [periplasm] -> Donepezil Metabolite M13 [cytosol] + H+ [cytosol]

429. Donepezil Metabolite M14 diffusion extracellular to periplasm
   Donepezil Metabolite M14 [extracellular space] <-> Donepezil Metabolite M14 [periplasm]

430. Glucuronate transport in via proton symport Donepezil Metabolite M14, periplasmatic
   Donepezil Metabolite M14 [periplasm] + H+ [periplasm] -> Donepezil Metabolite M14 [cytosol] + H+ [cytosol]

431. beta-glucuronidase reaction product export Donepezil Metabolite M9, periplasmatic
   Donepezil Metabolite M9 [cytosol] -> Donepezil Metabolite M9 [periplasm]

432. Donepezil Metabolite M9 diffusion extracellular to periplasm
   Donepezil Metabolite M9 [extracellular space] <-> Donepezil Metabolite M9 [periplasm]

433. Etravarine Dihydroxylated Glucuronide diffusion extracellular to periplasm
   Etravarine Dihydroxylated Glucuronide [extracellular space] <-> Etravarine Dihydroxylated Glucuronide [periplasm]

434. Glucuronate transport in via proton symport Etravarine Dihydroxylated Glucuronide, periplasmatic
   Etravarine Dihydroxylated Glucuronide [periplasm] + H+ [periplasm] -> Etravarine Dihydroxylated Glucuronide [cytosol] + H+ [cytosol]

435. beta-glucuronidase reaction product export Etravarine Dihydroxylated (M4  M5  M6), periplasmatic
   Etravarine Dihydroxylated (M4, M5, M6) [cytosol] -> Etravarine Dihydroxylated (M4, M5, M6) [periplasm]

436. Etravarine Dihydroxylated (M4, M5, M6) diffusion extracellular to periplasm
   Etravarine Dihydroxylated (M4, M5, M6) [extracellular space] <-> Etravarine Dihydroxylated (M4, M5, M6) [periplasm]

437. Dihydroxyvoriconazole Glucuronide diffusion extracellular to periplasm
   Dihydroxyvoriconazole Glucuronide [extracellular space] <-> Dihydroxyvoriconazole Glucuronide [periplasm]

438. Glucuronate transport in via proton symport Dihydroxyvoriconazole Glucuronide, periplasmatic
   Dihydroxyvoriconazole Glucuronide [periplasm] + H+ [periplasm] -> Dihydroxyvoriconazole Glucuronide [cytosol] + H+ [cytosol]

439. beta-glucuronidase reaction product export Dihydroxyvoriconazole, periplasmatic
   Dihydroxyvoriconazole [cytosol] -> Dihydroxyvoriconazole [periplasm]

440. Dihydroxyvoriconazole diffusion extracellular to periplasm
   Dihydroxyvoriconazole [extracellular space] <-> Dihydroxyvoriconazole [periplasm]

441. 2-deoxy-D-ribose diffusion extracellular to periplasm
   2-deoxy-D-ribose [extracellular space] <-> 2-deoxy-D-ribose [periplasm]

442. Deoxyribose transport via ABC system, periplasmatic
   ATP [cytosol] + 2-deoxy-D-ribose [periplasm] + H2O [cytosol] -> ADP [cytosol] + 2-deoxy-D-ribose [cytosol] + H+ [cytosol] + phosphate [cytosol]